One subsystem of 1321780.0 (lanl/friendlyNets), a genome-scale metabolic model of Mitsuokella sp. oral taxon 131: 9 reactions and 5 genes.
The model file names no subsystems; reactions are grouped by the subsystem or pathway that their identifiers have in BiGG, VMH, KEGG or MetaCyc, so a group may be only a fragment of its pathway.

1. D-ribulose 5-phosphate formate-lyase (L-3,4-dihydroxybutan-2-one 4-phosphate-forming), EC 4.1.99.12
   D-Ribulose5-phosphate => Formate + 3-4-dihydroxy-2-butanone4-phosphate + H+  (cytosol)
   Genes: ERL03298.1

2. 5-amino-6-(D-ribitylamino)uracil butanedionetransferase, EC 2.5.1.78
   4--1-D-Ribitylamino-5-aminouracil + 3-4-dihydroxy-2-butanone4-phosphate => 6-7-Dimethyl-8--1-D-ribityllumazine + 2 H2O + Phosphate + H+  (cytosol)
   Genes: ERL03299.1

3. 6,7-Dimethyl-8-(1-D-ribityl)lumazine:6,7-dimethyl-8-(1-D-ribityl)lumazine 2,3-butanediyltransferase, EC 2.5.1.9
   H+ + 2 6-7-Dimethyl-8--1-D-ribityllumazine => Riboflavin + 4--1-D-Ribitylamino-5-aminouracil  (cytosol)
   Genes: ERL03297.1

4. ATP:riboflavin 5'-phosphotransferase, EC 2.7.1.26
   Riboflavin + ATP => FMN + ADP + H+  (cytosol)
   Genes: ERL25133.1

5. ATP:FMN adenylyltransferase, EC 2.7.7.2
   ATP + FMN => PPi + FAD  (cytosol)
   Genes: ERL25133.1

6. GTP 7,8-8,9-dihydrolase (diphosphate-forming), EC 3.5.4.25
   GTP + 3 H2O => 2,5-Diamino-6-(5'-phosphoribosylamino)-4-pyrimidineone + PPi + Formate + 3 H+  (cytosol)
   Genes: ERL03298.1

7. 2,5-Diamino-6-hydroxy-4-(5-phosphoribosylamino)-pyrimidine 2-aminohydrolase, EC 3.5.4.26
   H2O + H+ + 2,5-Diamino-6-(5'-phosphoribosylamino)-4-pyrimidineone => 5-Amino-6--5-phosphoribosylaminouracil + NH3  (cytosol)
   Genes: ERL03296.1

8. 5-amino-6-(5-phosphoribitylamino)uracil:NADP+ 1'-oxidoreductase, EC 1.1.1.193
   5-Amino-6--5-phosphoribitylaminouracil + NADP <=> NADPH + H+ + 5-Amino-6--5-phosphoribosylaminouracil  (cytosol)
   Genes: ERL03296.1

9. 2,5-diamino-6-ribitylamino-4(3H)-pyrimidinone 5'-phosphate deaminase, EC 3.5.4.-
   2,5-diamino-6-ribitylamino-4(3H)-pyrimidinone 5'-phosphate + H2O + H+ => NH3 + 5-Amino-6--5-phosphoribitylaminouracil  (cytosol)
   Genes: ERL03296.1

Subsystem: Riboflavin metabolism